Glycine, serine, alanine, and threonine metabolism in Campylobacter jejuni subsp jejuni IA3902
Subsystem of AGORA2 Campylobacter jejuni subsp jejuni IA3902, a genome-scale metabolic model of Campylobacter jejuni subsp jejuni IA3902, version 2.01. It holds 13 reactions and 15 genes.

1. O3-Acetyl-L-serine acetate-lyase (adding 3,4-dihydroxypyridin-1-yl) (ALSAR)
   3,4-Dihydroxypyridine + O-Acetyl-L-serine ⇌ 3-(3,4-Dihydroxypyridin-1-yl)-L-alanine + Acetate + 2 H+  (cytosol)
   Genes: WP_002807490.1 or CJSA_RS05680

2. aspartate kinase, irreversible (ASPKi)
   L-aspartate + ATP → 4-Phospho-L-aspartate + ADP  (cytosol)
   Genes: 567106.3.578.peg

3. aspartate-semialdehyde dehydrogenase (ASAD), EC 1.2.1.11
   L-Aspartate 4-semialdehyde + NADP+ + phosphate ⇌ 4-Phospho-L-aspartate + H+ + NADPH  (cytosol)
   Genes: 567106.3.1007_2.peg

4. choline dehydrogenase (CHOLD), EC 1.1.1.-, 1.1.1.1
   Choline + NAD+ → betaine aldehyde + H+ + NADH  (cytosol)
   Genes: WP_002811475.1 or CJSA_RS07635

5. glycine cleavage complex (GCCb), EC 2.1.2.10
   S-Aminomethyldihydrolipoylprotein + 5,6,7,8-Tetrahydrofolate → Dihydrolipolprotein + 5,10-Methylenetetrahydrofolate + Ammonium  (cytosol)
   Genes: WP_002851620.1 or CJSA_RS00945

6. Glycine Hydroxymethyltransferase, Reversible (GHMT2r), EC 2.1.2.1
   L-serine + 5,6,7,8-Tetrahydrofolate ⇌ Glycine + H2O + 5,10-Methylenetetrahydrofolate  (cytosol)
   Genes: 567106.3.396.peg

7. homoserine dehydrogenase (NADH) (HSDx), EC 1.1.1.3
   L-homoserine + NAD+ ⇌ L-Aspartate 4-semialdehyde + H+ + NADH  (cytosol)
   Genes: 567106.3.147.peg

8. homoserine dehydrogenase (NADPH) (HSDy), EC 1.1.1.3
   L-homoserine + NADP+ ⇌ L-Aspartate 4-semialdehyde + H+ + NADPH  (cytosol)
   Genes: 567106.3.147.peg

9. homoserine kinase (HSK), EC 2.7.1.39
   ATP + L-homoserine → ADP + H+ + O-phosphonato-L-homoserine(2-)  (cytosol)
   Genes: 567106.3.132_6.peg

10. Threonine Synthase (THRS), EC 4.2.3.1
   H2O + O-phosphonato-L-homoserine(2-) → phosphate + L-threonine  (cytosol)
   Genes: 567106.3.803.peg

11. L-Threonine Deaminase (THRD_L), EC 4.3.1.19
   L-threonine → 2-Oxobutanoate + Ammonium  (cytosol)
   Genes: 567106.3.818_1.peg

12. Phosphoserine Transaminase (PSERT), EC 2.6.1.52
   3-phosphonatooxypyruvate(3-) + L-glutamate → 2-Oxoglutarate + O-Phospho-L-serine  (cytosol)
   Genes: 567106.3.321_2.peg

13. Phosphoserine Phosphatase (L-Serine) (PSP_L), EC 3.1.3.3
   H2O + O-Phospho-L-serine → phosphate + L-serine  (cytosol)
   Genes: 567106.3.278_4.peg

Genes: WP_002807490.1, CJSA_RS05680, 567106.3.1007_2.peg, 567106.3.578.peg, WP_002811475.1, CJSA_RS07635, WP_002851620.1, CJSA_RS00945, 567106.3.396.peg, 567106.3.147.peg, 567106.3.132_6.peg, 567106.3.321_2.peg, 567106.3.278_4.peg, 567106.3.818_1.peg, 567106.3.803.peg